A KEGG organism pathway
Organism: Xanthomonas perforans (Prokaryotes > Bacteria > other Gammaproteobacteria > Xanthomonas) (part 2 of 3)
The steps and any description are KEGG's general ones. This genome's genes are matched to them by orthology.

Reaction sequence 16 (genes listed for only part of it):
Step 4: 2-Polyprenylphenol <=> 2-Polyprenyl-6-hydroxyphenol. Reaction R08768. No gene is listed for this step.
Step 5: 2-Polyprenyl-6-hydroxyphenol <=> 2-Polyprenyl-6-methoxyphenol. 2-Polyprenyl-6-hydroxyphenol + S-Adenosyl-L-methionine <=> 2-Polyprenyl-6-methoxyphenol + S-Adenosyl-L-homocysteine (R08769, EC 2.1.1.222). Catalysed by 2-polyprenyl-6-hydroxyphenyl methylase / 3-demethylubiquinone-9 3-methyltransferase: BJD13_04535.
Step 6: 2-Polyprenyl-6-methoxyphenol <=> 2-Methoxy-6-all-trans-polyprenyl-1,4-benzoquinol. 2-Polyprenyl-6-methoxyphenol + Oxygen <=> 2-Methoxy-6-all-trans-polyprenyl-1,4-benzoquinol + H2O (R12658, EC 1.14.13.-). Catalysed by 2-octaprenyl-6-methoxyphenol hydroxylase: BJD13_12435.
Step 7: 2-Methoxy-6-all-trans-polyprenyl-1,4-benzoquinol <=> 5-Methoxy-2-methyl-3-(all-trans-polyprenyl)benzene-1,4-diol. S-Adenosyl-L-methionine + 2-Methoxy-6-all-trans-polyprenyl-1,4-benzoquinol <=> S-Adenosyl-L-homocysteine + 5-Methoxy-2-methyl-3-(all-trans-polyprenyl)benzene-1,4-diol (R09737, EC 2.1.1.201). Catalysed by demethylmenaquinone methyltransferase / 2-methoxy-6-polyprenyl-1,4-benzoquinol methylase: BJD13_13495.
Step 8: 5-Methoxy-2-methyl-3-(all-trans-polyprenyl)benzene-1,4-diol <=> 3-Demethylubiquinol. 5-Methoxy-2-methyl-3-(all-trans-polyprenyl)benzene-1,4-diol + Reduced acceptor + Oxygen <=> 3-Demethylubiquinol + Acceptor + H2O (R12067, EC 1.14.99.60). Catalysed by 3-demethoxyubiquinol 3-hydroxylase: BJD13_12430; 3-demethoxyubiquinol 3-hydroxylase: BJD13_14445.
Step 9: 3-Demethylubiquinol <=> Ubiquinol. S-Adenosyl-L-methionine + 3-Demethylubiquinol <=> S-Adenosyl-L-homocysteine + Ubiquinol (R12657, EC 2.1.1.64). Catalysed by 2-polyprenyl-6-hydroxyphenyl methylase / 3-demethylubiquinone-9 3-methyltransferase: BJD13_04535.

Reaction sequence 17 (genes listed for only part of it):
Step 1: D-Glucose 1-phosphate <=> ADP-glucose. Reaction R00948. No gene is listed for this step.
Step 2: ADP-glucose <=> Amylose. ADP-glucose + Amylose <=> ADP + Amylose (R02421, EC 2.4.1.21). Catalysed by starch synthase: BJD13_14770.
Step 3: Amylose <=> Starch (R02110, EC 2.4.1.18). Catalysed by 1,4-alpha-glucan branching enzyme: BJD13_14765, BJD13_16285.
Step 4: Starch <=> Maltodextrin. Starch + n H2O <=> (n+1) Maltodextrin (R11261, EC 3.2.1.68). Catalysed by isoamylase: BJD13_14740, BJD13_22660.
Step 5: Maltodextrin <=> 1-alpha-D-[(1->4)-alpha-D-Glucosyl](n-1)-alpha-D-glucopyranoside (R01824, EC 5.4.99.15). Catalysed by (1->4)-alpha-D-glucan 1-alpha-D-glucosylmutase: BJD13_14750.
Step 6: 1-alpha-D-[(1->4)-alpha-D-Glucosyl](n-1)-alpha-D-glucopyranoside <=> alpha,alpha-Trehalose. 1-alpha-D-[(1->4)-alpha-D-Glucosyl](n-1)-alpha-D-glucopyranoside + H2O <=> alpha,alpha-Trehalose + Maltodextrin (R11256, EC 3.2.1.141). Catalysed by maltooligosyltrehalose trehalohydrolase: BJD13_14760.

Reaction sequence 18 (genes listed for only part of it):
Step 1: Ammonia <=> L-Glutamine. ATP + L-Glutamate + Ammonia <=> ADP + Orthophosphate + L-Glutamine (R00253, EC 6.3.1.2). Catalysed by glutamine synthetase: BJD13_04115, BJD13_04125, BJD13_16035.
Step 2: L-Glutamine <=> Carbamoyl phosphate. 2 ATP + L-Glutamine + HCO3- + H2O <=> 2 ADP + Orthophosphate + L-Glutamate + Carbamoyl phosphate (R00575, EC 6.3.5.5). Catalysed by carbamoyl-phosphate synthase large subunit: BJD13_07030; carbamoyl-phosphate synthase small subunit: BJD13_07040.
Step 3: Carbamoyl phosphate <=> L-Citrulline. Reaction R01398. No gene is listed for this step.
Step 4: L-Citrulline <=> N-(L-Arginino)succinate. ATP + L-Citrulline + L-Aspartate <=> AMP + Diphosphate + N-(L-Arginino)succinate (R01954, EC 6.3.4.5). Catalysed by argininosuccinate synthase: BJD13_04645.
Step 5: N-(L-Arginino)succinate <=> L-Arginine. N-(L-Arginino)succinate <=> Fumarate + L-Arginine (R01086, EC 4.3.2.1). Catalysed by argininosuccinate lyase: BJD13_04675.
Step 6: L-Arginine <=> CO2 + Ammonia. Reaction R13308. No gene is listed for this step.

Reaction sequence 19 (genes listed for only part of it):
Step 1: Dimethylallyl diphosphate + Isopentenyl diphosphate <=> Geranyl diphosphate. Dimethylallyl diphosphate + Isopentenyl diphosphate <=> Diphosphate + Geranyl diphosphate (R01658, EC 2.5.1.1). Catalysed by farnesyl diphosphate synthase: BJD13_02810.
Step 2: Geranyl diphosphate + Isopentenyl diphosphate <=> trans,trans-Farnesyl diphosphate. Geranyl diphosphate + Isopentenyl diphosphate <=> Diphosphate + trans,trans-Farnesyl diphosphate (R02003, EC 2.5.1.10). Catalysed by farnesyl diphosphate synthase: BJD13_02810.
Step 3: trans,trans-Farnesyl diphosphate + Isopentenyl diphosphate <=> Geranylgeranyl diphosphate. Reaction R02061. No gene is listed for this step.

Further reactions:
* 3-Oxo-OPC8-CoA <=> OPC6-CoA. OPC6-CoA + Acetyl-CoA <=> CoA + 3-Oxo-OPC8-CoA (R07891, EC 2.3.1.16). Catalysed by acetyl-CoA acyltransferase: BJD13_06255.
* 3-Oxo-OPC6-CoA <=> OPC4-CoA. OPC4-CoA + Acetyl-CoA <=> CoA + 3-Oxo-OPC6-CoA (R07895, EC 2.3.1.16). Catalysed by acetyl-CoA acyltransferase: BJD13_06255.
* 3-Oxo-OPC4-CoA <=> (+)-7-Isojasmonic acid CoA. (+)-7-Isojasmonic acid CoA + Acetyl-CoA <=> CoA + 3-Oxo-OPC4-CoA (R07899, EC 2.3.1.16). Catalysed by acetyl-CoA acyltransferase: BJD13_06255.
* Acetyl-CoA <=> Acetoacetyl-CoA. 2 Acetyl-CoA <=> CoA + Acetoacetyl-CoA (R00238, EC 2.3.1.16, 2.3.1.9). Catalysed by acetyl-CoA C-acetyltransferase: BJD13_09855, BJD13_15990; acetyl-CoA acyltransferase: BJD13_06255.
* 1,4-Dihydroxy-2-naphthoyl-CoA <=> 1,4-Dihydroxy-2-naphthoate. 1,4-Dihydroxy-2-naphthoyl-CoA + H2O <=> 1,4-Dihydroxy-2-naphthoate + CoA (R07262, EC 3.1.2.28). Catalysed by 1,4-dihydroxy-2-naphthoyl-CoA hydrolase: BJD13_16085.
* 2-Phosphoglycolate <=> Glycolate. 2-Phosphoglycolate + H2O <=> Glycolate + Orthophosphate (R01334, EC 3.1.3.18). Catalysed by phosphoglycolate phosphatase: BJD13_14020, BJD13_21055, BJD13_22410.
* Hydrogen peroxide <=> Oxygen. 2 Hydrogen peroxide <=> Oxygen + 2 H2O (R00009, EC 1.11.1.6). Catalysed by catalase: BJD13_10630, BJD13_18900, BJD13_19120.
* Glyoxylate + L-Glutamate <=> 2-Oxoglutarate + Glycine. Glycine + 2-Oxoglutarate <=> Glyoxylate + L-Glutamate (R00372, EC 2.6.1.-). Catalysed by 2-aminoadipate transaminase: BJD13_07060.
* Glycine <=> L-Serine. 5,10-Methylenetetrahydrofolate + Glycine + H2O <=> Tetrahydrofolate + L-Serine (R00945, EC 2.1.2.1). Catalysed by glycine hydroxymethyltransferase: glyA (BJD13_13020).
* Hydroxypyruvate <=> D-Glycerate. D-Glycerate + NAD+ <=> Hydroxypyruvate + NADH + H+ (R01388, EC 1.1.1.81). Catalysed by glyoxylate/hydroxypyruvate/2-ketogluconate reductase: BJD13_03015.
* Hydroxypyruvate <=> D-Glycerate. D-Glycerate + NADP+ <=> Hydroxypyruvate + NADPH + H+ (R01392, EC 1.1.1.79, 1.1.1.81). Catalysed by glyoxylate/hydroxypyruvate/2-ketogluconate reductase: BJD13_03015.
* Glycine <=> Ammonia. Glycine + Tetrahydrofolate + NAD+ <=> 5,10-Methylenetetrahydrofolate + Ammonia + CO2 + NADH + H+ (R01221, EC 1.4.1.27). Catalysed by glycine cleavage system P protein (glycine dehydrogenase): BJD13_10615; dihydrolipoyl dehydrogenase: BJD13_08965, BJD13_20865; glycine cleavage system T protein (aminomethyltransferase): gcvT (BJD13_23605); glycine cleavage system H protein: BJD13_23610.
* Demethylmenaquinol <=> Menaquinol. Demethylmenaquinol + S-Adenosyl-L-methionine <=> Menaquinol + S-Adenosyl-L-homocysteine (R09736, EC 2.1.1.163). Catalysed by demethylmenaquinone methyltransferase / 2-methoxy-6-polyprenyl-1,4-benzoquinol methylase: BJD13_13495.
* D-Fructose 6-phosphate <=> D-Mannose 6-phosphate. D-Mannose 6-phosphate <=> D-Fructose 6-phosphate (R00772, EC 5.3.1.8). Catalysed by mannose-1-phosphate guanylyltransferase / mannose-6-phosphate isomerase: BJD13_21220.
* D-Mannose 6-phosphate <=> D-Mannose 1-phosphate (R01818, EC 5.4.2.8). Catalysed by phosphomannomutase / phosphoglucomutase: BJD13_19400, BJD13_21225.
* D-Mannose 1-phosphate <=> GDP-mannose. GTP + D-Mannose 1-phosphate <=> Diphosphate + GDP-mannose (R00885, EC 2.7.7.13). Catalysed by mannose-1-phosphate guanylyltransferase / mannose-6-phosphate isomerase: BJD13_21220.
* L-Galactose <=> L-Galactono-1,4-lactone. L-Galactose + NAD+ <=> L-Galactono-1,4-lactone + NADH + H+ (R07675, EC 1.1.1.122). Catalysed by D-threo-aldose 1-dehydrogenase: BJD13_16275, BJD13_18080.
* Isopenicillin N <=> Penicillin N (R04147, EC 5.1.1.17). Catalysed by isopenicillin-N epimerase: BJD13_10100.
* Anthraniloyl-CoA <=> 2-Methylquinolin-4-ol. Anthraniloyl-CoA + 2 Malonyl-CoA <=> 2-Methylquinolin-4-ol + 3 CO2 + 3 CoA (R12049, EC 2.3.1.-). Catalysed by acyl carrier protein: BJD13_11085, BJD13_18550.
* Indoleglycerol phosphate <=> Indole. Indoleglycerol phosphate <=> Indole + D-Glyceraldehyde 3-phosphate (R02340, EC 4.2.1.20). Catalysed by tryptophan synthase alpha chain: BJD13_03065; tryptophan synthase beta chain: BJD13_03055.
* L-Methionine <=> S-Adenosyl-L-methionine. Orthophosphate + Diphosphate + S-Adenosyl-L-methionine <=> ATP + L-Methionine + H2O (R00177, EC 2.5.1.6). Catalysed by S-adenosylmethionine synthetase: BJD13_12645.
* L-Tryptophan <=> 7-Chloro-L-tryptophan. L-Tryptophan + FADH2 + Cl- + Oxygen + H+ <=> 7-Chloro-L-tryptophan + FAD + 2 H2O (R09570, EC 1.14.19.9). Catalysed by tryptophan 7-halogenase: BJD13_01635, BJD13_17590, BJD13_18805.
* Prephenate <=> L-Arogenate. Oxaloacetate + L-Arogenate <=> L-Aspartate + Prephenate (R01731, EC 2.6.1.57). Catalysed by aromatic-amino-acid transaminase: BJD13_16475.
* L-Arogenate <=> L-Phenylalanine. L-Arogenate <=> L-Phenylalanine + H2O + CO2 (R00691, EC 4.2.1.51, 4.2.1.91). Catalysed by cyclohexadienyl dehydratase: BJD13_13730; chorismate mutase / prephenate dehydratase: BJD13_08345.
* O-Acetyl-L-serine + Hydrogen sulfide <=> L-Cysteine. O-Acetyl-L-serine + Hydrogen sulfide <=> L-Cysteine + Acetate (R00897, EC 2.5.1.47). Catalysed by cysteine synthase: BJD13_21020, BJD13_22435.
* L-Glutamate + L-Cysteine => gamma-L-Glutamyl-L-cysteine. ATP + L-Glutamate + L-Cysteine <=> ADP + Orthophosphate + gamma-L-Glutamyl-L-cysteine (R00894, EC 6.3.2.2). Catalysed by glutamate---cysteine ligase: BJD13_13080.
* L-Histidine => Hercynine. L-Histidine + 3 S-Adenosyl-L-methionine + H+ <=> Hercynine + 3 S-Adenosyl-L-homocysteine (R01169, EC 2.1.1.44). Catalysed by L-histidine Nalpha-methyltransferase: BJD13_16140.
* trans,trans-Farnesyl diphosphate <=> di-trans,poly-cis-Undecaprenyl diphosphate. trans,trans-Farnesyl diphosphate + 8 Isopentenyl diphosphate <=> di-trans,poly-cis-Undecaprenyl diphosphate + 8 Diphosphate (R06447, EC 2.5.1.31). Catalysed by undecaprenyl diphosphate synthase: BJD13_09480.
* trans,trans-Farnesyl diphosphate <=> all-trans-Octaprenyl diphosphate. trans,trans-Farnesyl diphosphate + 5 Isopentenyl diphosphate <=> all-trans-Octaprenyl diphosphate + 5 Diphosphate (R09248, EC 2.5.1.90). Catalysed by octaprenyl-diphosphate synthase: BJD13_02120.
* Acyl-carrier protein + Malonyl-CoA <=> Malonyl-[acyl-carrier protein]. Malonyl-CoA + Acyl-carrier protein <=> CoA + Malonyl-[acyl-carrier protein] (R01626, EC 2.3.1.39). Catalysed by [acyl-carrier-protein] S-malonyltransferase: BJD13_11095, BJD13_14035.
* Acetyl-CoA <=> Malonyl-CoA. ATP + Acetyl-CoA + HCO3- <=> ADP + Orthophosphate + Malonyl-CoA (R00742, EC 6.4.1.2). Catalysed by acetyl-CoA carboxylase, biotin carboxylase subunit: BJD13_14225; acetyl-CoA carboxylase carboxyl transferase subunit alpha: BJD13_09540; acetyl-CoA carboxylase carboxyl transferase subunit beta: BJD13_03070; acetyl-CoA carboxylase biotin carboxyl carrier protein: BJD13_14215.
* Acetaldehyde <=> Acetate. Acetaldehyde + NAD+ + H2O <=> Acetate + NADH + H+ (R00710, EC 1.2.1.3). Catalysed by aldehyde dehydrogenase (NAD+): BJD13_12385, BJD13_17750.
* Acetate <=> Acetyl-CoA. ATP + Acetate + CoA <=> AMP + Diphosphate + Acetyl-CoA (R00235, EC 6.2.1.1). Catalysed by acetyl-CoA synthetase: BJD13_18125.
* Propanoyl-CoA + Acetyl-CoA <=> 2-Methylacetoacetyl-CoA. Propanoyl-CoA + Acetyl-CoA <=> CoA + 2-Methylacetoacetyl-CoA (R00927, EC 2.3.1.16). Catalysed by acetyl-CoA acyltransferase: BJD13_06255.
* cis-beta-D-Glucosyl-2-hydroxycinnamate <=> cis-2-Hydroxycinnamate. cis-beta-D-Glucosyl-2-hydroxycinnamate + H2O <=> cis-2-Hydroxycinnamate + D-Glucose (R04998, EC 3.2.1.21). Catalysed by beta-glucosidase: BJD13_07615, BJD13_09320, BJD13_17790, BJD13_19605, BJD13_23530.
* Acetaldehyde <=> Acetate. Acetaldehyde + NADP+ + H2O <=> Acetate + NADPH + H+ (R00711, EC 1.2.1.-). Catalysed by aldehyde dehydrogenase: BJD13_16455.
* Malonyl-CoA <=> Dodecanoyl-[acyl-carrier protein]. Malonyl-CoA + Acetyl-CoA <=> Dodecanoyl-[acyl-carrier protein] (R11671). Catalysed by 3-oxoacyl-[acyl-carrier protein] reductase: fabG (BJD13_11090), BJD13_15015, BJD13_16685, BJD13_18605; [acyl-carrier-protein] S-malonyltransferase: BJD13_11095, BJD13_14035.
* Pyruvate <=> Phosphoenolpyruvate. ATP + Pyruvate + H2O <=> AMP + Phosphoenolpyruvate + Orthophosphate (R00199, EC 2.7.9.2). Catalysed by pyruvate, water dikinase: BJD13_05140.
* Pyruvate <=> Phosphoenolpyruvate. ATP + Pyruvate <=> ADP + Phosphoenolpyruvate (R00200, EC 2.7.1.40). Catalysed by pyruvate kinase: BJD13_22415.
* Pyruvate <=> Acetyl-CoA. Pyruvate + CoA + NAD+ <=> Acetyl-CoA + CO2 + NADH + H+ (R00209, EC 1.2.1.104). Catalysed by pyruvate dehydrogenase E1 component: BJD13_13985; dihydrolipoyl dehydrogenase: BJD13_08965, BJD13_20865; pyruvate dehydrogenase E2 component (dihydrolipoyllysine-residue acetyltransferase): BJD13_20855.
* Feruloyl-CoA <=> 4-Hydroxy-3-methoxyphenyl-beta-hydroxypropanoyl-CoA. Feruloyl-CoA + H2O <=> 4-Hydroxy-3-methoxyphenyl-beta-hydroxypropanoyl-CoA (R05772, EC 4.1.2.61). Catalysed by feruloyl-CoA hydratase/lyase: BJD13_12380.
* 4-Hydroxy-3-methoxyphenyl-beta-hydroxypropanoyl-CoA <=> 4-Hydroxy-3-methoxy-benzaldehyde. 4-Hydroxy-3-methoxyphenyl-beta-hydroxypropanoyl-CoA <=> 4-Hydroxy-3-methoxy-benzaldehyde + Acetyl-CoA (R05773, EC 4.1.2.61). Catalysed by feruloyl-CoA hydratase/lyase: BJD13_12380.
* Sinapyl alcohol <=> Syringyl lignin (R03919, EC 1.11.1.21). Catalysed by catalase-peroxidase: BJD13_10130.
* Dopamine <=> 3,4-Dihydroxyphenylacetaldehyde. Dopamine + H2O + Oxygen <=> 3,4-Dihydroxyphenylacetaldehyde + Ammonia + Hydrogen peroxide (R04300, EC 1.4.3.4). Catalysed by monoamine oxidase: BJD13_22025.
* L-Tyrosine <=> 3-(4-Hydroxyphenyl)pyruvate. L-Tyrosine + 2-Oxoglutarate <=> 3-(4-Hydroxyphenyl)pyruvate + L-Glutamate (R00734, EC 2.6.1.57, 2.6.1.9). Catalysed by histidinol-phosphate aminotransferase: BJD13_07200, BJD13_08460, BJD13_22040; aromatic-amino-acid transaminase: BJD13_16475.
* Coniferyl alcohol <=> Guaiacyl lignin (R02596, EC 1.11.1.21). Catalysed by catalase-peroxidase: BJD13_10130.
* 4-Coumaryl alcohol <=> p-Hydroxyphenyl lignin (R04007, EC 1.11.1.21). Catalysed by catalase-peroxidase: BJD13_10130.
* Dimethylallyl diphosphate <=> tRNA containing 6-isopentenyladenosine. Dimethylallyl diphosphate + tRNA adenine <=> Diphosphate + tRNA containing 6-isopentenyladenosine (R01122, EC 2.5.1.75). Catalysed by tRNA dimethylallyltransferase: BJD13_07930.
* Dimethylallyl diphosphate <=> 1-Hydroxy-2-methyl-2-butenyl 4-diphosphate. Dimethylallyl diphosphate + 2 Oxidized ferredoxin + H2O <=> 1-Hydroxy-2-methyl-2-butenyl 4-diphosphate + 2 Reduced ferredoxin + 2 H+ (R08210, EC 1.17.7.4). Catalysed by 4-hydroxy-3-methylbut-2-en-1-yl diphosphate reductase: BJD13_10360.
* Menaquinone <=> Menaquinol. Menaquinone + H+ + NADH <=> Menaquinol + NAD+ (R02964, EC 1.6.5.2). Catalysed by NAD(P)H dehydrogenase (quinone): BJD13_16670; NAD(P)H dehydrogenase (quinone): BJD13_12115, BJD13_20610; NAD(P)H dehydrogenase (quinone): BJD13_15325.
* 2,3-Dihydroxybenzoate <=> Enterochelin. 6 ATP + 3 2,3-Dihydroxybenzoate + 3 L-Serine <=> Enterochelin + 6 AMP + 6 Diphosphate (R07644, EC 6.3.2.14). Catalysed by L-serine---[L-seryl-carrier protein] ligase: BJD13_19345.
* Phylloquinol <=> Phylloquinone. Phylloquinone + NADH + H+ <=> Phylloquinol + NAD+ (R03816, EC 1.6.5.2). Catalysed by NAD(P)H dehydrogenase (quinone): BJD13_16670; NAD(P)H dehydrogenase (quinone): BJD13_12115, BJD13_20610; NAD(P)H dehydrogenase (quinone): BJD13_15325.
* L-Valine <=> 3-Methyl-2-oxobutanoic acid. L-Valine + Pyruvate <=> 3-Methyl-2-oxobutanoic acid + L-Alanine (R01215, EC 2.6.1.66). Catalysed by alanine-synthesizing transaminase: BJD13_21665.
* L-Valine <=> 3-Methyl-2-oxobutanoic acid. L-Valine + H2O + NAD+ <=> 3-Methyl-2-oxobutanoic acid + Ammonia + NADH + H+ (R01434, EC 1.4.1.9). Catalysed by leucine dehydrogenase: BJD13_09845.
* L-Isoleucine <=> (S)-3-Methyl-2-oxopentanoic acid. L-Isoleucine + NAD+ + H2O <=> (S)-3-Methyl-2-oxopentanoic acid + Ammonia + NADH + H+ (R02196, EC 1.4.1.9). Catalysed by leucine dehydrogenase: BJD13_09845.
* 2-Oxoglutarate <=> Succinyl-CoA. 2-Oxoglutarate + CoA + NAD+ <=> Succinyl-CoA + CO2 + NADH + H+ (R08549, EC 1.2.1.105). Catalysed by 2-oxoglutarate dehydrogenase E1 component: BJD13_08955; dihydrolipoyl dehydrogenase: BJD13_08965, BJD13_20865; 2-oxoglutarate dehydrogenase E2 component (dihydrolipoamide succinyltransferase): BJD13_08960.
* L-Glutamate <=> 2-Oxoglutarate. 2 L-Glutamate + NADP+ <=> L-Glutamine + 2-Oxoglutarate + NADPH + H+ (R00114, EC 1.4.1.13). Catalysed by glutamate synthase (NADPH) large chain: BJD13_16810; glutamate synthase (NADPH) small chain: BJD13_16815.
* L-Glutamate <=> L-Glutamyl 5-phosphate. ATP + L-Glutamate <=> ADP + L-Glutamyl 5-phosphate (R00239, EC 2.7.2.11). Catalysed by glutamate 5-kinase: BJD13_04685.
* L-Glutamate <=> N-Acetyl-L-glutamate. Acetyl-CoA + L-Glutamate <=> CoA + N-Acetyl-L-glutamate (R00259, EC 2.3.1.1). Catalysed by bifunctional N-acetylglutamate synthase/kinase: BJD13_04660.
* N-Acetyl-L-glutamate <=> N-Acetyl-L-glutamate 5-phosphate. ATP + N-Acetyl-L-glutamate <=> ADP + N-Acetyl-L-glutamate 5-phosphate (R02649, EC 2.7.2.8). Catalysed by bifunctional N-acetylglutamate synthase/kinase: BJD13_04660.
* Uroporphyrinogen I <=> Coproporphyrinogen I. Uroporphyrinogen I <=> Coproporphyrinogen I + 4 CO2 (R04972, EC 4.1.1.37). Catalysed by uroporphyrinogen decarboxylase: BJD13_23780.
* Heme <=> Heme O. Heme + H2O + trans,trans-Farnesyl diphosphate <=> Heme O + Diphosphate (R07411, EC 2.5.1.141). Catalysed by heme o synthase: BJD13_19555.
* Heme O <=> Heme A. Heme O + H2O + 2 Acceptor <=> Heme A + 2 Reduced acceptor (R07412, EC 1.17.99.9). Catalysed by heme a synthase: BJD13_19550.
* 3-Phospho-D-glycerate <=> 3-Phospho-D-glyceroyl phosphate. ATP + 3-Phospho-D-glycerate <=> ADP + 3-Phospho-D-glyceroyl phosphate (R01512, EC 2.7.2.3). Catalysed by phosphoglycerate kinase: BJD13_22405.
* 3-Phospho-D-glycerate <=> 3-Phosphonooxypyruvate. 3-Phospho-D-glycerate + NAD+ <=> 3-Phosphonooxypyruvate + NADH + H+ (R01513, EC 1.1.1.95). Catalysed by D-3-phosphoglycerate dehydrogenase / 2-oxoglutarate reductase: BJD13_07130.
* L-Serine <=> Pyruvate. L-Serine <=> Pyruvate + Ammonia (R00220, EC 4.3.1.17, 4.3.1.19). Catalysed by L-serine dehydratase: BJD13_23725; threonine dehydratase: BJD13_15040, BJD13_21880.
* O-Phospho-L-serine <=> 3-Phosphonooxypyruvate. O-Phospho-L-serine + 2-Oxoglutarate <=> 3-Phosphonooxypyruvate + L-Glutamate (R04173, EC 2.6.1.52). Catalysed by phosphoserine aminotransferase: BJD13_08350.
* L-Serine <=> L-Cysteine. L-Serine + Hydrogen sulfide <=> L-Cysteine + H2O (R00891, EC 4.2.1.22). Catalysed by cystathionine beta-synthase: BJD13_21125.
* L-Serine <=> L-Cystathionine. L-Serine + L-Homocysteine <=> L-Cystathionine + H2O (R01290, EC 4.2.1.22). Catalysed by cystathionine beta-synthase: BJD13_21125.
* L-Cystathionine <=> L-Cysteine. L-Cystathionine + H2O <=> L-Cysteine + Ammonia + 2-Oxobutanoate (R01001, EC 4.4.1.1). Catalysed by cystathionine gamma-lyase: BJD13_21130.
* L-Homocysteine <=> L-Methionine. 5-Methyltetrahydrofolate + L-Homocysteine <=> Tetrahydrofolate + L-Methionine (R00946, EC 2.1.1.13). Catalysed by 5-methyltetrahydrofolate--homocysteine methyltransferase: BJD13_08825, BJD13_08830.
* 2-(2'-Methylthio)ethylmalic acid <=> 3-(2'-Methylthio)ethylmalic acid (R08620, EC 4.2.1.170). Catalysed by 3-isopropylmalate/(R)-2-methylmalate dehydratase large subunit: BJD13_21860.
* 2-Oxo-5-methylthiopentanoic acid <=> Homomethionine. 2-Oxo-5-methylthiopentanoic acid + L-Amino acid <=> Homomethionine + 2-Oxo acid (R08622, EC 2.6.1.-). Catalysed by branched-chain amino acid aminotransferase: BJD13_12155.
* L-Homocysteine <=> L-Methionine. 5-Methyltetrahydropteroyltri-L-glutamate + L-Homocysteine <=> Tetrahydropteroyltri-L-glutamate + L-Methionine (R04405, EC 2.1.1.14). Catalysed by 5-methyltetrahydropteroyltriglutamate--homocysteine methyltransferase: BJD13_15345.
* L-Homocysteine <=> L-Methionine. S-Methyl-L-methionine + L-Homocysteine <=> 2 L-Methionine (R11063, EC 2.1.1.10). Catalysed by homocysteine S-methyltransferase: BJD13_09605.
* D-Glycerate <=> 2-Phospho-D-glycerate. D-Glycerate + ATP <=> 2-Phospho-D-glycerate + ADP (R08572, EC 2.7.1.165). Catalysed by glycerate 2-kinase: BJD13_17070.
* 2-Phospho-D-glycerate <=> Phosphoenolpyruvate. 2-Phospho-D-glycerate <=> Phosphoenolpyruvate + H2O (R00658, EC 4.2.1.11). Catalysed by enolase 1/2/3: BJD13_08005.
* 2-Phospho-D-glycerate <=> 3-Phospho-D-glycerate (R01518, EC 5.4.2.11). Catalysed by 2,3-bisphosphoglycerate-dependent phosphoglycerate mutase: gpmA (BJD13_02250).
* Ammonia <=> L-Glutamine. L-Glutamine + H2O <=> L-Glutamate + Ammonia (R00256, EC 6.3.5.5). Catalysed by carbamoyl-phosphate synthase large subunit: BJD13_07030; carbamoyl-phosphate synthase small subunit: BJD13_07040.
* L-Proline <=> (S)-1-Pyrroline-5-carboxylate. L-Proline + NAD+ <=> (S)-1-Pyrroline-5-carboxylate + NADH + H+ (R01248, EC 1.5.1.2). Catalysed by pyrroline-5-carboxylate reductase: BJD13_02010.
* L-Proline <=> (S)-1-Pyrroline-5-carboxylate. L-Proline + NADP+ <=> (S)-1-Pyrroline-5-carboxylate + NADPH + H+ (R01251, EC 1.5.1.2). Catalysed by pyrroline-5-carboxylate reductase: BJD13_02010.
* L-Proline <=> (S)-1-Pyrroline-5-carboxylate. L-Proline + Quinone <=> (S)-1-Pyrroline-5-carboxylate + Hydroquinone (R01253, EC 1.5.5.2). Catalysed by RHH-type transcriptional regulator, proline utilization regulon repressor / proline dehydrogenase / delta 1-pyrroline-5-carboxylate dehydrogenase: BJD13_19505.
* ATP + Glycerol <=> ADP + sn-Glycerol 3-phosphate (R00847, EC 2.7.1.30). Catalysed by glycerol kinase: BJD13_15155.
* Links D-Glyceraldehyde and D-Glycerate. D-Glyceraldehyde + NAD+ + H2O <=> D-Glycerate + NADH + H+ (R01752, EC 1.2.1.3). Catalysed by aldehyde dehydrogenase (NAD+): BJD13_12385, BJD13_17750.
* CDP-diacylglycerol <=> Phosphatidylserine. CDP-diacylglycerol + L-Serine <=> CMP + Phosphatidylserine (R01800, EC 2.7.8.8). Catalysed by CDP-diacylglycerol---serine O-phosphatidyltransferase: BJD13_05165, BJD13_21305.
* Phosphatidylserine <=> Phosphatidylethanolamine. Phosphatidylserine <=> Phosphatidylethanolamine + CO2 (R02055, EC 4.1.1.65). Catalysed by phosphatidylserine decarboxylase: BJD13_02995.
* Phosphatidate <=> CDP-diacylglycerol. CTP + Phosphatidate <=> Diphosphate + CDP-diacylglycerol (R01799, EC 2.7.7.41). Catalysed by phosphatidate cytidylyltransferase: BJD13_09485, BJD13_14275.
* Phosphatidate <=> 1-Acyl-sn-glycerol 3-phosphate. Phosphatidate + CoA <=> 1-Acyl-sn-glycerol 3-phosphate + Acyl-CoA (R02241, EC 2.3.1.51). Catalysed by 1-acyl-sn-glycerol-3-phosphate acyltransferase: BJD13_18560.
* Phosphatidylcholine <=> 1,2-Diacyl-sn-glycerol. Phosphatidylcholine + H2O <=> 1,2-Diacyl-sn-glycerol + Choline phosphate (R01312, EC 3.1.4.3). Catalysed by phospholipase C: BJD13_11640, BJD13_23065.
* 1,2-Diacyl-sn-glycerol <=> Phosphatidate. ATP + 1,2-Diacyl-sn-glycerol <=> ADP + Phosphatidate (R02240, EC 2.7.1.107). Catalysed by diacylglycerol kinase (ATP): BJD13_12525.
* Phosphatidylcholine <=> (9Z,12Z,15Z)-Octadecatrienoic acid. Phosphatidylcholine + H2O <=> 1-Acyl-sn-glycero-3-phosphocholine + (9Z,12Z,15Z)-Octadecatrienoic acid (R07859, EC 3.1.1.4). Catalysed by phospholipase A1/A2: BJD13_09240.
* Phosphatidylcholine <=> (9Z,12Z,15Z)-Octadecatrienoic acid. Phosphatidylcholine + H2O <=> 2-Acyl-sn-glycero-3-phosphocholine + (9Z,12Z,15Z)-Octadecatrienoic acid (R07860, EC 3.1.1.32). Catalysed by phospholipase A1/A2: BJD13_09240.
* Phosphatidylethanolamine <=> 1,2-Diacyl-sn-glycerol. Phosphatidylethanolamine + H2O <=> 1,2-Diacyl-sn-glycerol + Ethanolamine phosphate (R02052, EC 3.1.4.3). Catalysed by phospholipase C: BJD13_11640, BJD13_23065.
* ADP <=> ATP. ATP + NDP <=> ADP + Nucleoside triphosphate (R00331, EC 2.7.4.6). Catalysed by nucleoside-diphosphate kinase: BJD13_06240.
* L-Glutamate 5-semialdehyde <=> L-Glutamyl 5-phosphate. L-Glutamate 5-semialdehyde + Orthophosphate + NADP+ <=> L-Glutamyl 5-phosphate + NADPH + H+ (R03313, EC 1.2.1.41). Catalysed by glutamate-5-semialdehyde dehydrogenase: BJD13_04690.
* N-Acetyl-L-glutamate 5-semialdehyde <=> N-Acetyl-L-glutamate 5-phosphate. N-Acetyl-L-glutamate 5-semialdehyde + Orthophosphate + NADP+ <=> N-Acetyl-L-glutamate 5-phosphate + NADPH + H+ (R03443, EC 1.2.1.38). Catalysed by N-acetyl-gamma-glutamyl-phosphate reductase: BJD13_04670.
* S-Adenosylmethioninamine + Putrescine <=> Spermidine. S-Adenosylmethioninamine + Putrescine <=> 5'-Methylthioadenosine + Spermidine (R01920, EC 2.5.1.16). Catalysed by spermidine synthase: BJD13_19335.

Name of this pathway: Biosynthesis of secondary metabolites - Xanthomonas perforans
KEGG pathway xpe01110
